A KEGG organism pathway
Organism: Corynebacterium sp. sy039 (Prokaryotes > Bacteria > Actinomycetota > Corynebacterium)
The steps and any description are KEGG's general ones. This genome's genes are matched to them by orthology.

## Genes
  secY (FQV43_01785): preprotein translocase subunit SecY [K03076]
  secE (FQV43_08715): preprotein translocase subunit SecE [K03073]
  secG (FQV43_05370): preprotein translocase subunit SecG [K03075]
  secD (FQV43_05655): protein translocase subunit SecD [K03072]
  secF (FQV43_05650): protein translocase subunit SecF [K03074]
  yajC (FQV43_05660): preprotein translocase subunit YajC [K03210]
  yidC (FQV43_09720): membrane protein insertase YidC [K03217]
  yidC (FQV43_10055): membrane protein insertase YidC [K03217]
  secA (FQV43_02305): preprotein translocase subunit SecA [K03070; EC 7.4.2.8]
  secA2 (FQV43_04910): accessory Sec system translocase SecA2 [K03070; EC 7.4.2.8]
  FQV43_06460: signal recognition particle protein [K03106; EC 3.6.5.4]
  ffs (FQV43_09525): signal recognition particle sRNA small type [K01983]
  ftsY (FQV43_06480): signal recognition particle-docking protein FtsY [K03110]
  tatA (FQV43_05075): twin-arginine translocase TatA/TatE family subunit [K03116]
  tatB (FQV43_03550): twin-arginine translocase subunit TatB [K03117]
  lepB (FQV43_06425): signal peptidase I [K03100; EC 3.4.21.89]
  lspA (FQV43_06810): signal peptidase II [K03101; EC 3.4.23.36]

Name of this pathway: Protein export - Corynebacterium sp. sy039
KEGG pathway cory03060
Class: Genetic Information Processing > Folding, sorting and degradation

The protein export is the active transport of proteins from the cytoplasm to the exterior of the cell, or to the periplasmic compartment in Gram-negative bacteria. The sec dependent pathway is the general protein export system that transports newly synthesized proteins into or across the cell membrane. The translocation channel is formed from a conserved trimeric membrane protein complex, called the Sec61/SecY complex. The twin-arginine translocation (Tat) pathway is another protein transport system that transports folded proteins in bacteria, archaea, and chloroplasts. Many Tat systems comprise three functionally different membrane proteins, TatA, TatB, and TatC, but TatA and TatE seem to have overlapping functions, with TatA having by far the more important role.
